Cardiolipin Biosynthesis CL(i-14:0/18:2(9Z,11Z)/20:0/a-21:0) (SMP0702792)

Organism: Rattus norvegicus
Category: Metabolite Pathway / Metabolic
Propagated by homology from SMP0242271

Description
Cardiolipin (CL) is an important component of the inner mitochondrial membrane where it constitutes about 20% of the total lipid composition. It is essential for the optimal function of numerous enzymes that are involved in mitochondrial energy metabolism (Wikipedia). Cardiolipin biosynthesis occurs mainly in the mitochondria, but there also exists an alternative synthesis route for CDP-diacylglycerol that takes place in the endoplasmic reticulum. This second route may supplement this pathway. All membrane-localized enzymes are coloured dark green in the image. First, dihydroxyacetone phosphate (or glycerone phosphate) from glycolysis is used by the cytosolic enzyme glycerol-3-phosphate dehydrogenase [NAD(+)] to synthesize sn-glycerol 3-phosphate. Second, the mitochondrial outer membrane enzyme glycerol-3-phosphate acyltransferase esterifies an acyl-group to the sn-1 position of sn-glycerol 3-phosphate to form 1-acyl-sn-glycerol 3-phosphate (lysophosphatidic acid or LPA). Third, the enzyme 1-acyl-sn-glycerol-3-phosphate acyltransferase converts LPA into phosphatidic acid (PA or 1,2-diacyl-sn-glycerol 3-phosphate) by esterifying an acyl-group to the sn-2 position of the glycerol backbone. PA is then transferred to the inner mitochondrial membrane to continue cardiolipin synthesis. Fourth, magnesium-dependent phosphatidate cytidylyltransferase catalyzes the conversion of PA into CDP-diacylglycerol. Fifth, CDP-diacylglycerol--glycerol-3-phosphate 3-phosphatidyltransferase synthesizes phosphatidylglycerophosphate (PGP). Sixth, phosphatidylglycerophosphatase and protein-tyrosine phosphatase dephosphorylates PGP to form phosphatidylglycerol (PG). Last, cardiolipin synthase catalyzes the synthesis of cardiolipin by transferring a phosphatidyl group from a second CDP-diacylglycerol to PG. It requires a divalent metal cation cofactor.

References
PMID 15057822, PMID 22673903, PMID 15489334, PMID 15632090